Methionine Metabolism in an organism or community that the file does not name
Subsystem of E. coli iJR904 (bioasp/meneco-pp), a genome-scale metabolic model of an organism or community that the file does not name. It holds 10 reactions.
The model file names no subsystems; reactions are grouped by the subsystem or pathway that their identifiers have in BiGG, VMH, KEGG or MetaCyc, so a group may be only a fragment of its pathway.

1. 4,5-dihydroxy-2,3-pentanedione cyclization (spontaneous) (DHPTDCs)
   4,5-dihydroxy-2,3-pentanedione -> H2O + 4-hydroxy-5-methyl-3(2H)-furanone  (cytosol)

2. Homocysteine Methyltransferase (HCYSMT2), EC 2.1.1.10
   hcys-L + S-Methyl-L-methionine -> H+ + 2 met-L  (cytosol)

3. Methionine adenosyltransferase (METAT), EC 2.5.1.6
   ATP C10H12N5O13P3 + H2O + met-L -> Diphosphate + Phosphate + S-Adenosyl-L-methionine  (cytosol)

4. Homocysteine S-methyltransferase (HCYSMT), EC 2.1.1, 2.1.1.10
   S-Adenosyl-L-methionine + hcys-L -> H+ + met-L + S-Adenosyl-L-homocysteine  (cytosol)

5. S-adenosylhomocysteine nucleosidase (AHCYSNS), EC 3.2.2.9
   S-Adenosyl-L-homocysteine + H2O -> S-Ribosyl-L-homocysteine + Adenine  (cytosol)

6. Methionine oxidation (spontaneous) (METOX1s)
   Hydrogen peroxide + met-L -> metsox-S-L + H2O  (cytosol)

7. Methionine oxidation 2 (spontaneous) (METOX2s)
   Hydrogen peroxide + met-L -> metsox-R-L + H2O  (cytosol)

8. L-methionine-R-sulfoxide reductase (METSOXR2), EC 1.8.4.14
   metsox-R-L + Reduced thioredoxin -> H2O + Oxidized thioredoxin + met-L  (cytosol)

9. Methionine synthase (METS), EC 2.1.1.13
   5-Methyltetrahydrofolate + hcys-L -> H+ + 5,6,7,8-Tetrahydrofolate + met-L  (cytosol)

10. O-succinylhomoserine lyase (L-cysteine) (SHSL1), EC 2.5.1.48
   cys-L + O-Succinyl-L-homoserine -> Succinate + H+ + cyst-L  (cytosol)